# De Novo Triacylglycerol Biosynthesis TG(18:2(9Z,12Z)/20:0/20:5(5Z,8Z,11Z,14Z,17Z)) (SMP0090736, PW091756)

Organism: Rattus norvegicus
Category: Metabolic

## Description
A triglyceride (TG, triacylglycerol, TAG, or triacylglyceride) is an ester derived from glycerol and three fatty acids. Triglycerides are the main constituents of body fat in humans and other animals, as well as vegetable fat. They are also present in the blood to enable the bidirectional transference of adipose fat and blood glucose from the liver, and are a major component of human skin oils (Wikipedia). De novo biosynthesis of triglycerides is also known as the phosphatidic acid pathway, and it is mainly associated with the liver and adipose tissue. All membrane-localized enzymes are coloured dark green in the image. First, dihydroxyacetone phosphate (or glycerone phosphate) from glycolysis is used by the cytosolic enzyme glycerol-3-phosphate dehydrogenase [NAD(+)] to synthesize sn-glycerol 3-phosphate. Second, the mitochondrial outer membrane enzyme glycerol-3-phosphate acyltransferase esterifies an acyl-group to the sn-1 position of sn-glycerol 3-phosphate to form 1-acyl-sn-glycerol 3-phosphate (lysophosphatidic acid or LPA). The next three steps are localized to the endoplasmic reticulum membrane. The enzyme 1-acyl-sn-glycerol-3-phosphate acyltransferase converts LPA into phosphatidic acid (1,2-diacyl-sn-glycerol 3-phosphate) by esterifying an acyl-group to the sn-2 position of the glycerol backbone. Next, magnesium-dependent phosphatidate phosphatase catalyzes the conversion of phosphatidic acid into diacylglycerol. Last, the enzyme diacylglycerol O-acyltransferase synthesizes triacylglycerol from diacylglycerol and a fatty acyl-CoA.

## Proteins
Glycerol-3-phosphate dehydrogenase [NAD(+)] (Gpd1l, D3ZAP9); Glycerol-3-phosphate acyltransferase 2, mitochondrial (Gpat2, D3ZI76); 1-acylglycerol-3-phosphate O-acyltransferase 1; Lipin 2; Diacylglycerol O-acyltransferase 1 (Dgat1, Q9ERM3)

## Metabolites
Coenzyme A; DG(18:2(9Z,12Z)/20:0/0:0); Dihydroxyacetone phosphate; Eicosanoyl-CoA; Eicosapentaenoyl-CoA; Glycerol 3-phosphate; Hydrogen Ion; LPA(18:2(9Z,12Z)/0:0); Linoleoyl-CoA; NAD; NADH; PA(18:2(9Z,12Z)/20:0); Phosphate; TG(18:2(9Z,12Z)/20:0/20:5(5Z,8Z,11Z,14Z,17Z)); Water

## Reactions and transport
1. NADH + Dihydroxyacetone phosphate + Hydrogen Ion => NAD + Glycerol 3-phosphate; enzyme: Glycerol-3-phosphate dehydrogenase [NAD(+)], cytoplasmic (Gpd1l)
2. Linoleoyl-CoA + Glycerol 3-phosphate => Coenzyme A + LPA(18:2(9Z,12Z)/0:0); enzyme: Glycerol-3-phosphate acyltransferase 2, mitochondrial (Gpat2)
3. Transport: LPA(18:2(9Z,12Z)/0:0) [Mitochondrial Outer Membrane] => LPA(18:2(9Z,12Z)/0:0) [Endoplasmic Reticulum Membrane]
4. Eicosanoyl-CoA + LPA(18:2(9Z,12Z)/0:0) => Coenzyme A + PA(18:2(9Z,12Z)/20:0); enzyme: 1-acylglycerol-3-phosphate O-acyltransferase 1
5. PA(18:2(9Z,12Z)/20:0) + Water => DG(18:2(9Z,12Z)/20:0/0:0) + Phosphate; enzyme: Lipin 2
6. Eicosapentaenoyl-CoA + DG(18:2(9Z,12Z)/20:0/0:0) => Coenzyme A + TG(18:2(9Z,12Z)/20:0/20:5(5Z,8Z,11Z,14Z,17Z)); enzyme: Diacylglycerol O-acyltransferase (Dgat1)

## Linked pathways
Glycolysis via Dihydroxyacetone phosphate